Pathway: Selenocompound metabolism - Sphingobacterium sp. R2
KEGG pathway sprz00450
Organism: Sphingobacterium sp. R2 (Prokaryotes > Bacteria > Bacteroidota > Sphingobacterium)
Derived from the reference map by orthology, which does not show that the pathway is active here.
Only part of this genome's gene assignments is listed here.
Class: Metabolism > Metabolism of other amino acids

[Reactions]
Selenate => Adenylyl selenate. ATP + Selenate <=> Diphosphate + Adenylyl selenate (R04929, EC 2.7.7.4). Catalysed by sulfate adenylyltransferase subunit 2: cysD (VXM68_15925).
Selenohomocysteine => L-Selenomethionine. Selenohomocysteine + 5-Methyltetrahydropteroyltri-L-glutamate <=> L-Selenomethionine + Tetrahydropteroyltri-L-glutamate (R09365, EC 2.1.1.14). Catalysed by 5-methyltetrahydropteroyltriglutamate--homocysteine methyltransferase: metE (VXM68_07525).
L-Selenomethionine => Selenomethionyl-tRNA(Met). ATP + L-Selenomethionine + tRNA(Met) <=> AMP + Diphosphate + Selenomethionyl-tRNA(Met) (R04773, EC 6.1.1.10). Catalysed by methionyl-tRNA synthetase: metG (VXM68_05665).
